One subsystem of Path2Models BMID000000142564, a genome-scale metabolic model of Borrelia garinii NMJW1: 10 reactions and 6 genes.
The model assigns no subsystems; reactions are grouped by the KEGG pathway of their KEGG reaction, so a group may be only a fragment of its pathway. Arrows are two-way because the pipeline did not curate directions.

1. (S)-Lactate:NAD+ oxidoreductase, EC 1.1.1.27
   H(+) + NADH(2-) + pyruvate ⇌ (S)-lactate + NAD(+)  (intracellular)
   Genes: BgCN_0088

2. (S)-Lactate:ferricytochrome-c 2-oxidoreductase, EC 1.1.2.3
   2 H(+) + pyruvate + 2 ferrocytochrome c ⇌ (S)-lactate + 2 ferricytochrome c  (intracellular)
   Genes: BgCN_0088

3. (S)-Lactate:oxaloacetate oxidoreductase, EC 1.1.99.7
   pyruvate + (S)-malate ⇌ (S)-lactate + oxaloacetate  (intracellular)
   Genes: BgCN_0088

4. ATP:pyruvate 2-O-phosphotransferase, EC 2.7.1.40
   pyruvate + ATP ⇌ H(+) + ADP + phosphoenolpyruvate  (intracellular)
   Genes: BgCN_0350 or BgCN_0483

5. NTP:pyruvate O2-phosphotransferase, EC 2.7.1.40
   pyruvate + ribonucleoside triphosphate ⇌ ribonucleoside diphosphate + phosphoenolpyruvate  (intracellular)
   Genes: BgCN_0350

6. ATP:pyruvate,water phosphotransferase, EC 2.7.9.2
   H2O + pyruvate + ATP ⇌ 2 H(+) + AMP + phosphoenolpyruvate + phosphate  (intracellular)
   Genes: BgCN_0350

7. Acetyl-CoA:acetyl-CoA C-acetyltransferase, EC 2.3.1.16, 2.3.1.9
   CoA + acetoacetyl-CoA(4-) ⇌ 2 acetyl-CoA(4-)  (intracellular)
   Genes: BgCN_0110

8. acetyl-CoA:phosphate acetyltransferase, EC 2.3.1.8
   CoA + acetyl phosphate(2-) ⇌ acetyl-CoA(4-) + phosphate  (intracellular)
   Genes: BgCN_0607

9. ATP:acetate phosphotransferase, EC 2.7.2.1, 2.7.2.15
   acetyl phosphate(2-) + ADP ⇌ acetate + ATP  (intracellular)
   Genes: BgCN_0647

10. diphosphate:acetate phosphotransferase, EC 2.7.2.12
   acetyl phosphate(2-) + phosphate ⇌ diphosphate(3-) + acetate  (intracellular)
   Genes: BgCN_0647

Genes: BgCN_0088, BgCN_0350, BgCN_0483, BgCN_0110, BgCN_0607, BgCN_0647

Subsystem: Pyruvate metabolism